One subsystem of AraGEM3 (AsaLap/PlantGEMs), a genome-scale metabolic model of Arabidopsis thaliana: 14 reactions and 36 genes.

1. xyloglucan fucosyltransferase, putative (FUT7), EC 2.4.1.-
   3-D-Glucosyl-1,2-diacylglycerol + UDP-glucose -> Diglucosyl-diacylglycerol + UDP  (cytosol)
   Genes: CALS1 or AT1G11880 or AT1G14070 or FUT6 or EBS3 or EBS1 or FUT13 or AT1G78800 or FUT2 or CALS5 or FUT10 or FUT5 or LEW3 or AT2G44660 or GAUT9 or QUA1 or SQD2 or ALG10 or AT5G14850 or PNT1 or AT5G38460

2. UDP-sulfoquinovose synthase / sulfite:UDP-glucose sulfotransferase / sulfolipid biosynthesis protein (SQD1), EC 3.13.1.1
   UDP-glucose + HSO3- -> UDP-6-sulfoquinovose + H2O_c  (cytosol)
   Genes: SQD1

3. aldehyde dehydrogenase, mitochondrial (ALDH3), EC 1.2.1.3
   D-Glyceraldehyde + NAD+ + H2O_c -> D-Glycerate_c + NADH + H+_c  (cytosol)
   Genes: ALDH2B7 or ALDH7B4 or ALDH2B4 or ALDH3I1 Closed in the default model.

4. alcohol dehydrogenase, putative, EC 1.1.1.21, 1.1.1.72
   Glycerol + NAD+ <-> D-Glyceraldehyde + NADH + H+_c  (cytosol)

5. glycosyl hydrolase family 35 protein, EC 3.2.1.23
   3-beta-D-Galactosyl-sn-glycerol + H2O_c -> Galactose + Glycerol  (cytosol)
   Genes: BGAL2 or AT3G54440

6. glycerol kinase, putative, EC 2.7.1.30
   ATP_c + Glycerol -> ADP_c + sn-Glycerol 3-phosphate  (cytosol)
   Genes: NHO1

7. glycerol-3-phosphate acyltransferase, chloroplast (ATS1), EC 2.3.1.15
   sn-Glycerol 3-phosphate + Acyl-CoA -> 1-Acyl-sn-glycerol 3-phosphate + CoA_c  (cytosol)

8. phospholipid/glycerol acyltransferase family protein, EC 2.3.1.51
   1-Acyl-sn-glycerol 3-phosphate + Acyl-CoA -> Phosphatidate + CoA_c  (cytosol)
   Genes: ATS2

9. phosphatidate phosphatase, EC 3.1.3.4
   Phosphatidate + H2O_c <-> 1,2-Diacyl-sn-glycerol + Orthophosphate_c  (cytosol)

10. diacylglycerol kinase (ATDGK1), EC 2.7.1.107
   ATP_c + 1,2-Diacyl-sn-glycerol -> ADP_c + Phosphatidate  (cytosol)
   Genes: DGK1 or DGK2

11. 1,2-diacylglycerol 3-beta-galactosyltransferase, putative / monogalactosyldiacylglycerol synthase, putative / MGDG synthase, putative, EC 2.4.1.46
   UDP-D-galactose + 1,2-Diacyl-sn-glycerol -> UDP + 1,2-Diacyl-3-beta-D-galactosyl-sn-glycerol  (cytosol)
   Genes: MGDC or MGD1 or MGD2

12. alpha-galactosidase, putative / melibiase, putative / alpha-D-galactoside galactohydrolase, putative, EC 3.2.1.22
   Digalactosyl-diacylglycerol + H2O_c -> 1,2-Diacyl-3-beta-D-galactosyl-sn-glycerol + Galactose  (cytosol)
   Genes: AT3G56310

13. UDP-sulfoquinovose:DAG sulfoquinovosyltransferase (sulfolipid synthase) (SQD2), EC 2.4.1.-
   UDP-6-sulfoquinovose + Diacylglycerol -> Sulfoquinovosyldiacylglycerol + UDP  (cytosol)
   Genes: CALS1 or AT1G11880 or AT1G14070 or FUT6 or EBS3 or EBS1 or FUT13 or AT1G78800 or FUT2 or CALS5 or FUT10 or FUT5 or LEW3 or AT2G44660 or GAUT9 or QUA1 or SQD2 or ALG10 or AT5G14850 or PNT1 or AT5G38460

14. glycerate kinase, EC 2.7.1.31
   ATP_p + D-Glycerate_p <-> ADP_p + 3-Phospho-D-glycerate_p  (plastid)

Genes: NHO1, ALDH2B7, ALDH7B4, ALDH2B4, ALDH3I1, DGK1, DGK2, ATS2, MGDC, MGD1, MGD2, BGAL2, AT3G54440, CALS1, AT1G11880, AT1G14070, FUT6, EBS3, EBS1, FUT13, AT1G78800, FUT2, CALS5, FUT10, FUT5, LEW3, AT2G44660, GAUT9, QUA1, SQD2, ALG10, AT5G14850, PNT1, AT5G38460, AT3G56310, SQD1

Subsystem: Glycerolipid metabolism